One subsystem of output_orthofinder_from_ec042 (PaulineGHG/aucomana), a genome-scale metabolic model of an organism or community that the file does not name: 5 reactions and 10 genes.

1. aldose 1-epimerase (mutarotase)
   β-D-galactopyranose <-> α-D-galactopyranose  (cytosol)
   Genes: (ECIAI1_4079) or (ECIAI1_0724) or (ECIAI1_2597) or (ECIAI1_1844)

2. galactokinase
   α-D-galactopyranose + ATP <-> H+ + α-D-galactose 1-phosphate + ADP  (cytosol)
   Genes: ECIAI1_0725

3. galactose-1-phosphate uridylyltransferase
   UDP-α-D-glucose + α-D-galactose 1-phosphate <-> UDP-α-D-galactose + α-D-glucopyranose 1-phosphate  (cytosol)
   Genes: ECIAI1_0726

4. UDP-glucose 4-epimerase
   UDP-α-D-glucose <-> UDP-α-D-galactose  (cytosol)
   Genes: ECIAI1_2111 and ECIAI1_2117 and ECIAI1_0727

5. phosphoglucomutase
   α-D-glucopyranose 1-phosphate <-> D-glucopyranose 6-phosphate  (cytosol)
   Genes: ECIAI1_0667

Subsystem: D-galactose degradation I (Leloir pathway)